Pentose phosphate pathway in an organism or community that the file does not name
Subsystem of TBhypo3463 (joshamilton/Hamilton_acI_2017), a genome-scale metabolic model of an organism or community that the file does not name. It holds 12 reactions and 13 genes.
The model file names no subsystems; reactions are grouped by the subsystem or pathway that their identifiers have in BiGG, VMH, KEGG or MetaCyc, so a group may be only a fragment of its pathway.

reaction | equation | compartment | EC | gene rule | PMID
beta-D-Glucose-6-phosphate:NADP+ 1-oxoreductase | beta-D-Glucose 6-phosphate <-> 6-phospho-D-glucono-1-5-lactone | cytosol | 1.1.1.49 | TBhypo3463_CDS_1231 | -
6-Phospho-D-glucono-1,5-lactone lactonohydrolase | 6-phospho-D-glucono-1-5-lactone -> 6-Phospho-D-gluconate | cytosol | 3.1.1.31 | TBhypo3463_CDS_2 | -
6-Phospho-D-gluconate:NADP+ 2-oxidoreductase (decarboxylating) | 6-Phospho-D-gluconate -> D-Ribulose5-phosphate | cytosol | 1.1.1.351, 1.1.1.44 | TBhypo3463_CDS_1230 | -
D-Ribulose-5-phosphate 3-epimerase | D-Ribulose5-phosphate <-> D-Xylulose5-phosphate | cytosol | 5.1.3.1 | TBhypo3463_CDS_1856 | -
Sedoheptulose-7-phosphate:D-glyceraldehyde-3-phosphate | Glyceraldehyde3-phosphate + Sedoheptulose7-phosphate <-> ribose-5-phosphate + D-Xylulose5-phosphate | cytosol | 2.2.1.1 | TBhypo3463_CDS_2355 | -
ATP:D-ribose-5-phosphate pyrophosphotransferase | ribose-5-phosphate <-> PRPP | cytosol | 2.7.6.1 | TBhypo3463_CDS_1490 | -
D-Ribose-5-phosphate ketol-isomerase | ribose-5-phosphate <-> D-Ribulose5-phosphate | cytosol | 5.3.1.6 | TBhypo3463_CDS_753 | -
D-Glucono-1,5-lactone lactonohydrolase | Gluconolactone -> GLCN | cytosol | 3.1.1.17 | TBhypo3463_CDS_1604 | -
ATP:2-dehydro-3-deoxy-D-gluconate 6-phosphotransferase | 2-keto-3-deoxygluconate <-> 2-Keto-3-deoxy-6-phosphogluconate | cytosol | 2.7.1.178, 2.7.1.45 | TBhypo3463_CDS_2122 or TBhypo3463_CDS_1587 | -
2-dehydro-3-deoxy-D-gluconate-6-phosphate | 2-Keto-3-deoxy-6-phosphogluconate <-> Pyruvate + Glyceraldehyde3-phosphate | cytosol | 4.1.2.-, 4.1.2.14 | TBhypo3463_CDS_1588 and TBhypo3463_CDS_1588 | -
Sedoheptulose-7-phosphate:D-glyceraldehyde-3-phosphate | Glyceraldehyde3-phosphate + Sedoheptulose7-phosphate <-> D-fructose-6-phosphate + D-Erythrose4-phosphate | cytosol | 2.2.1.2 | TBhypo3463_CDS_2354 | -
2-Deoxy-D-ribose-5-phosphate acetaldehyde-lyase | deoxyribose-5-phosphate <-> Acetaldehyde + Glyceraldehyde3-phosphate | cytosol | 4.1.2.4 | TBhypo3463_CDS_1891 | -